Benzoate degradation in Bartonella rochalimae ATCC BAA-1498
Subsystem of 685782.3 (emmamglass/ProbioticsAndWomensHealth), a genome-scale metabolic model of Bartonella rochalimae ATCC BAA-1498. It holds 4 reactions and 4 genes.
The model file names no subsystems; reactions are grouped by the subsystem or pathway that their identifiers have in BiGG, VMH, KEGG or MetaCyc, so a group may be only a fragment of its pathway.
Identifiers like roa:Pd630_LPD06390 are KEGG genes, often of other species, which seem to stand in for this genome's matching genes.

reaction | equation | compartment | EC | gene rule | PMID
rxn34632_c: (S)-3-Hydroxybutanoyl-CoA:NADP+ oxidoreductase | NADPH + H+ + Acetoacetyl-CoA <=> (S)-3-Hydroxybutyryl-CoA + NADP | cytosol | 1.1.1.157 | roa:Pd630_LPD06390 | -
rxn03897_c: benzoate 1,2-dioxygenase | NADH + O2 + H+ + Benzoate => cis-1,2-dihydroxybenzoate + NAD | cytosol | 1.14.12.10 | hoh:Hoch_5279 | -
rxn03898_c: rxn03898 | NADPH + O2 + H+ + Benzoate => NADP + cis-1,2-dihydroxybenzoate | cytosol | 1.14.12.10 | hoh:Hoch_5279 | -
rxn02144_c: 4-Carboxymethylbut-3-en-4-olide enol-lactonohydrolase | 3-oxoadipate-enol-lactone + H2O <=> 3-Oxoadipate + H+ | cytosol | 3.1.1.24 | psyr:N018_06380 or hyn:F9K07_10875 | -

Genes: roa:Pd630_LPD06390, hoh:Hoch_5279, psyr:N018_06380, hyn:F9K07_10875